Histidine metabolism in Roseburia nov ERR1022344
Subsystem of AGORA2 Roseburia nov ERR1022344, a genome-scale metabolic model of Roseburia nov ERR1022344, version 2.01. It holds 11 reactions and 13 genes.

- ATP + 5-Phospho-alpha-D-ribose 1-diphosphate -> Diphosphate + 1-(5-Phosphoribosyl)-ATP in the cytosol. ATP phosphoribosyltransferase (EC 2.4.2.17), encoded by ERR1022344.contigs.RAST.CDS.1608 or (unknown gene and ERR1022344.contigs.RAST.CDS.1607).
- H2O + 1-(5-Phosphoribosyl)-ATP -> H+ + Diphosphate + 1-(5-Phosphoribosyl)-AMP in the cytosol. phosphoribosyl-ATP pyrophosphatase (EC 3.6.1.31), encoded by ERR1022344.contigs.RAST.CDS.1611 and ERR1022344.contigs.RAST.CDS.1611.
- H2O + 1-(5-Phosphoribosyl)-AMP -> 1-(5-Phosphoribosyl)-5-[(5-phosphoribosylamino)methylideneamino]imidazole-4-carboxamide in the cytosol. phosphoribosyl-AMP cyclohydrolase (EC 3.5.4.19), encoded by ERR1022344.contigs.RAST.CDS.1611 and ERR1022344.contigs.RAST.CDS.1611.
- 1-(5-Phosphoribosyl)-5-[(5-phosphoribosylamino)methylideneamino]imidazole-4-carboxamide <-> 5-[(5-phospho-1-deoxyribulos-1-ylamino)methylideneamino]-1-(5-phosphoribosyl)imidazole-4-carboxamide in the cytosol. 1-(5-phosphoribosyl)-5-[(5-phosphoribosylamino)methylideneamino)imidazole-4-carboxamide isomerase (EC 5.3.1.16), encoded by ERR1022344.contigs.RAST.CDS.553 or ERR1022344.contigs.RAST.CDS.1611.
- L-glutamine + 5-[(5-phospho-1-deoxyribulos-1-ylamino)methylideneamino]-1-(5-phosphoribosyl)imidazole-4-carboxamide -> 5-Amino-1-(5-Phospho-D-ribosyl)imidazole-4-carboxamide + D-erythro-1-(Imidazol-4-yl)glycerol 3-phosphate + L-glutamate + H+ in the cytosol. Imidazole-glycerol-3-phosphate synthase (EC 2.4.2.-), encoded by ERR1022344.contigs.RAST.CDS.1508 and ERR1022344.contigs.RAST.CDS.1509.
- D-erythro-1-(Imidazol-4-yl)glycerol 3-phosphate -> H2O + 3-(Imidazol-4-yl)-2-oxopropyl phosphate in the cytosol. imidazoleglycerol-phosphate dehydratase (EC 4.2.1.19), encoded by ERR1022344.contigs.RAST.CDS.1610.
- 2-Oxoglutarate + L-Histidinol phosphate <-> L-glutamate + 3-(Imidazol-4-yl)-2-oxopropyl phosphate in the cytosol. Histidinol-phosphate aminotransferase (EC 2.6.1.9), encoded by unknown gene and (ERR1022344.contigs.RAST.CDS.1353 or ERR1022344.contigs.RAST.CDS.693).
- H2O + L-Histidinol phosphate -> L-Histidinol + phosphate in the cytosol. histidinol-phosphatase (EC 3.1.3.15), encoded by ERR1022344.contigs.RAST.CDS.1542.
- L-Histidinol + NAD+ <-> H+ + L-Histidinal + NADH in the cytosol. L-histidinol:NAD+ oxidoreductase, encoded by ERR1022344.contigs.RAST.CDS.1609.
- H2O + L-Histidinal + NAD+ -> 2 H+ + L-histidine + NADH in the cytosol. L-histidinal:NAD+ oxidoreductase, encoded by ERR1022344.contigs.RAST.CDS.1609.
- H2O + imidazole-4-acetaldehyde + NAD+ -> 2 H+ + imidazol-4-ylacetate + NADH in the cytosol. Imidazole Acetaldeyde Dehydrogenase (EC 1.2.1.3), encoded by ERR1022344.contigs.RAST.CDS.1194 or ERR1022344.contigs.RAST.CDS.1318.